Reactions with no subsystem in Pediococcus acidilactici 7_4
Subsystem of AGORA 1.03 Pediococcus acidilactici 7_4, a genome-scale metabolic model of Pediococcus acidilactici 7_4. It holds 2 reactions and 8 genes.

1. ATP synthase (four protons for one ATP)
   ADP [cytosol] + 4 H+ [extracellular space] + phosphate [cytosol] => ATP [cytosol] + H2O [cytosol] + 3 H+ [cytosol]
   Genes: 563194.3.peg.1265 and 563194.3.peg.1266 and 563194.3.peg.1267 and 563194.3.peg.1268 and 563194.3.peg.1269 and 563194.3.peg.1270 and 563194.3.peg.1271 and 563194.3.peg.1272

2. biomass525
   0.0078094 acyl carrier protein + 0.092476 Peptidoglycan polymer (n subunits) + 0.50006 L-alanine + 0.0078094 S-Adenosyl-L-methionine + 0.28827 L-argininium(1+) + 0.23468 L-asparagine + 0.23468 L-aspartate(1-) + 40.1701 ATP + 0.0078094 calcium(2+) + 0.0078094 Chloride + 0.0078094 CoA + 0.0078094 Co2+ + 0.12988 CTP + 0.0078094 Cu2+ + 0.08898 L-cysteine + 0.011747 dATP + 0.011747 dCTP + 0.011747 dGTP + DNA replication + 0.011747 dTTP + 0.0078094 FAD + 0.0078094 Fe2+ + 0.0078094 Fe3+ + 0.25601 L-glutamine + 0.25601 L-glutamate(1-) + 0.5958 Glycine + 0.2091 GTP + 34.7965 H2O + 0.092623 L-histidine + 0.28255 L-isoleucine + 0.0078094 potassium + 0.43866 L-leucine + 0.33355 L-lysinium(1+) + 0.14934 L-methionine + 0.0078094 magnesium + 0.0078094 Mn2+ + 0.0078094 NAD+ + 0.0078094 NADP+ + 0.18056 L-phenylalanine + 0.21543 L-proline + Protein biosynthesis + 0.0078094 Pyridoxal 5-phosphate + 0.0078094 Riboflavin + RNA transcription + 0.2097 L-serine + 0.0078094 sulfate + 0.24665 L-threonine + 0.055157 L-tryptophan + 0.13425 L-tyrosine + 0.092476 Undecaprenyl diphosphate + 0.14027 UTP + 0.4116 L-valine + 0.0078094 Zinc => 0.092476 Peptidoglycan polymer (n-1 subunits) + 40 ADP + 0.0078094 apoprotein + Produced biomass + 40 H+ + 39.9922 phosphate + 0.6024 Diphosphate  (cytosol)

Genes: 563194.3.peg.1265, 563194.3.peg.1266, 563194.3.peg.1267, 563194.3.peg.1268, 563194.3.peg.1269, 563194.3.peg.1270, 563194.3.peg.1271, 563194.3.peg.1272